Path2Models BMID000000140397: Lysine biosynthesis
Organism: Edwardsiella tarda (strain EIB202)
14 reactions and 15 genes.
The model assigns no subsystems; reactions are grouped by the KEGG pathway of their KEGG reaction, so a group may be only a fragment of its pathway. Arrows are two-way because the pipeline did not curate directions.

1. ATP:L-aspartate 4-phosphotransferase (MNXR861_i), EC 2.7.2.4
   ATP + L-aspartate(1-) <-> 4-phosphonato-L-aspartic acid(2-) + ADP  (intracellular)
   Genes: ETAE_0201 or ETAE_0565 or ETAE_3429

2. L-Aspartate-4-semialdehyde:NADP+ oxidoreductase (phosphorylating) (MNXR832_i), EC 1.2.1.11
   H(+) + 4-phosphonato-L-aspartic acid(2-) + NADPH <-> L-aspartate 4-semialdehyde + NADP(+) + phosphate  (intracellular)
   Genes: ETAE_3344

3. L-Homoserine:NAD+ oxidoreductase (MNXR3044_i), EC 1.1.1.3
   H(+) + NADH(2-) + L-aspartate 4-semialdehyde <-> L-homoserine zwitterion + NAD(+)  (intracellular)
   Genes: ETAE_0565 or ETAE_3429

4. L-homoserine:NADP+ oxidoreductase (MNXR3045_i), EC 1.1.1.3
   H(+) + L-aspartate 4-semialdehyde + NADPH <-> L-homoserine zwitterion + NADP(+)  (intracellular)
   Genes: ETAE_0565 or ETAE_3429

5. 2,3,4,5-Tetrahydrodipicolinate:NADP+ oxidoreductase (MNXR1556_i), EC 1.3.1.26
   H(+) + NADPH + (S)-2,3-dihydrodipicolinate <-> (S)-2,3,4,5-tetrahydrodipicolinate(2-) + NADP(+)  (intracellular)
   Genes: ETAE_0591

6. 2,3,4,5-Tetrahydrodipicolinate:NAD+ oxidoreductase (MNXR15595_i), EC 1.3.1.26
   H(+) + NADH(2-) + (S)-2,3-dihydrodipicolinate <-> (S)-2,3,4,5-tetrahydrodipicolinate(2-) + NAD(+)  (intracellular)
   Genes: ETAE_0591

7. Succinyl-CoA:2,3,4,5-tetrahydropyridine-2,6-dicarboxylate N-succinyltransferase (MNXR5036_i), EC 2.3.1.117
   H2O + (S)-2,3,4,5-tetrahydrodipicolinate(2-) + succinyl-CoA(5-) <-> CoA + L-2-succinylamino-6-oxoheptanedioate(3-)  (intracellular)
   Genes: ETAE_0734

8. N-Succinyl-L-2,6-diaminoheptanedioate:2-oxoglutarate amino-transferase (MNXR32377_i), EC 2.6.1.17
   L-2-succinylamino-6-oxoheptanedioate(3-) + L-glutamate <-> N-(3-carboxylatopropionyl)-LL-2,6-diaminopimelate(2-) + 2-oxoglutarate  (intracellular)
   Genes: ETAE_3247

9. N-Succinyl-LL-2,6-diaminoheptanedioate amidohydrolase (MNXR4792_i), EC 3.5.1.18
   succinate(2-) + (2S,6S)-2,6-diaminopimelic acid dizwitterion <-> N-(3-carboxylatopropionyl)-LL-2,6-diaminopimelate(2-) + H2O  (intracellular)
   Genes: ETAE_1106

10. L-aspartate-4-semialdehyde hydro-lyase [adding pyruvate and cyclizing; (2S,4S)-4-hydroxy-2,3,4,5-tetrahydrodipicolinate-forming] (MNXR61396_i), EC 4.3.3.-, 4.3.3.7
   pyruvate + L-aspartate 4-semialdehyde <-> H(+) + H2O + (4S)-4-hydroxy-2,3,4,5-tetrahydro-(2S)-dipicolinate  (intracellular)
   Genes: ETAE_1096

11. UDP-N-acetylmuramoyl-L-alanyl-D-glutamyl-meso-2,6-diaminoheptanedioate:D-alanyl-D-alanine ligase(ADP-forming) (MNXR5251_i), EC 6.3.2.10, 6.3.2.15
   H(+) + UDP-N-acetylmuramoyl-L-alanyl-D-glutamyl-6-carboxy-L-lysyl-D-alanyl-D-alanine + ADP + phosphate <-> UDP-N-acetylmuramoyl-L-alanyl-D-gamma-glutamyl-meso-2,6-diaminoheptanedioate(4-) + ATP + D-alanyl-D-alanine  (intracellular)
   Genes: ETAE_0633

12. UDP-N-acetylmuramoyl-L-alanyl-D-glutamate:(L)-meso-2,6-diaminoheptanedioate gamma-ligase (ADP-forming) (MNXR5186_i), EC 6.3.2.13
   H(+) + UDP-N-acetylmuramoyl-L-alanyl-D-gamma-glutamyl-meso-2,6-diaminoheptanedioate(4-) + ADP + phosphate <-> ATP + meso-2,6-diaminopimelic acid dizwitterion + UDP-N-acetylmuramoyl-L-alanyl-D-glutamate(4-)  (intracellular)
   Genes: ETAE_0632

13. LL-2,6-Diaminoheptanedioate 2-epimerase (MNXR1432_i), EC 5.1.1.7
   (2S,6S)-2,6-diaminopimelic acid dizwitterion <-> meso-2,6-diaminopimelic acid dizwitterion  (intracellular)
   Genes: ETAE_0122

14. meso-2,6-diaminoheptanedioate carboxy-lyase (L-lysine-forming) (MNXR1430_i), EC 4.1.1.20
   H(+) + meso-2,6-diaminopimelic acid dizwitterion <-> CO(2) + L-lysinium(1+)  (intracellular)
   Genes: ETAE_1972 or ETAE_2911 or ETAE_3108